One subsystem of Leptolyngbya_sp.O-77 (paromita98/RECONSTRUCTION-OF-GENOME-SCALE-METABOLIC-MODEL), a genome-scale metabolic model of an organism or community that the file does not name: 3 reactions and 4 genes.

1. 3-oxoadipate:NAD+ oxidoreductase, EC 1.3.1.32
   H+ + NADH + Maleylacetate => NAD + 3-Oxoadipate  (cytosol)
   Genes: NZ_AP017367_1_1610147_1608759 or NZ_AP017367_1_3377045_3378466 or NZ_AP017367_1_3406301_3404772 or NZ_AP017367_1_834829_833447
   KEGG R02988; MetaNetX MNXR107871

2. 3-oxoadipate:NADP+ oxidoreductase, EC 1.3.1.32
   H+ + NADPH + Maleylacetate => NADP + 3-Oxoadipate  (cytosol)
   Genes: NZ_AP017367_1_1610147_1608759 or NZ_AP017367_1_3377045_3378466 or NZ_AP017367_1_3406301_3404772 or NZ_AP017367_1_834829_833447
   KEGG R02989; MetaNetX MNXR107872

3. maleylacetate reductase, EC 1.3.1.32
   H+ + NADH + 5-Methylmaleylacetate => NAD + 2-Methyl-3-oxoadipate  (cytosol)
   Genes: NZ_AP017367_1_1610147_1608759 or NZ_AP017367_1_3377045_3378466 or NZ_AP017367_1_3406301_3404772 or NZ_AP017367_1_834829_833447

Genes: NZ_AP017367_1_1610147_1608759, NZ_AP017367_1_3377045_3378466, NZ_AP017367_1_3406301_3404772, NZ_AP017367_1_834829_833447

Subsystem: 2,4,5-trichlorophenoxyacetate degradation